Reactions with no subsystem in Streptomyces albus DSM 41398
Subsystem of EMBL GEMs Streptomyces albus DSM 41398, a genome-scale metabolic model of Streptomyces albus DSM 41398. It holds 23 reactions and 19 genes.

1. Arsenate reductase (thioredoxin) (ASR2), EC 1.20.4.4
   Arsenate + Reduced thioredoxin -> Arsenite + H2O + Oxidized thioredoxin  (cytosol)
   Genes: WP_040250523.1

2. Oxygen Independent coproporphyrinogen-III oxidase (CPPPGOAN2_1)
   2 S-Adenosyl-L-methionine + Coproporphyrinogen III + 2 NADPH + 2 Ferredoxin (oxidized form 4:2) -> 2 CO2 + 2 5'-Deoxyadenosine + 2 H+ + 2 L-Methionine + 2 NADP+ + Protoporphyrinogen IX + 2 Ferredoxin (reduced form 4:2)  (cytosol)
   Genes: WP_040248160.1

3. Biomass reaction (Growth)
   0.000215957 10-Formyltetrahydrofolate + 0.497466 L-Alanine + 0.000215957 S-Adenosyl-L-methionine + 0.286451 L-Arginine + 0.233442 L-Asparagine + 0.233442 L-Aspartate + 52.4155 ATP + 0.00504062 Calcium + 0.00504062 Chloride + 0.000557809 CoA + 9.68419e-05 Co2+ + 0.129292 CTP + 0.000686609 Cu2+ + 0.0886878 L-Cysteine + 0.0253397 DATP + 0.0261638 DCTP + 0.0261638 DGTP + 0.0253397 DTTP + 0.000215957 FAD + 0.00650293 Fe2+ + 0.00756142 Fe3+ + 0.254849 L-Glutamine + 0.254849 L-Glutamate + 0.59329 Glycine + 0.208303 GTP + 47.0666 H2O + 0.0917461 L-Histidine + 0.281354 L-Isoleucine + 0.189029 Potassium + 0.436303 L-Leucine + 0.332324 L-Lysine + 0.148832 L-Methionine + 0.00840103 Magnesium + 0.000215957 5,10-Methylenetetrahydrofolate + 0.000669178 Mn2+ + 9.68419e-05 Menaquinol 8 + 0.00177318 NAD+ + 0.000432883 NADP+ + 0.179414 L-Phenylalanine + 0.214074 L-Proline + 0.000215957 Pyridoxal 5'-phosphate + 0.000215957 Riboflavin + 0.208977 L-Serine + 0.004201 Sulfate + 0.000215957 5,6,7,8-Tetrahydrofolate + 0.000215957 Thiamine diphosphate + 0.245675 L-Threonine + 0.0550478 L-Tryptophan + 0.133541 L-Tyrosine + 0.0968419 Undecaprenyl-diphospho-N-acetylmuramoyl-(N-acetylglucosamine)-L-ala-D-glu-meso-2,6-diaminopimeloyl-D-ala-D-ala + 0.139553 UTP + 0.409798 L-Valine + 0.000330231 Zinc -> 52.2462 ADP + 52.2462 H+ + 52.242 Phosphate + 0.749462 Diphosphate  (cytosol)

4. Cysteine lyase (nadph) (CYSLY3)
   L-Cysteine + H+ + NADPH -> L-Alanine + Hydrogen sulfide + NADP+  (cytosol)
   Genes: WP_063778709.1

5. 3 hydroxyacyl CoA dehydratase  3 hydroxydodecanoyl CoA (ECOAH5_2)
   (S)-3-Hydroxydodecanoyl-CoA <-> H2O + Trans Dodec 2 enoyl CoA  (cytosol)
   Genes: WP_040255459.1 or WP_040257967.1

6. NAD(P)H-flavin oxidoreductase (FLDO), EC 1.5.1.39
   Reduced FMN + NADP+ -> FMN + H+ + NADPH  (cytosol)
   Genes: WP_052482438.1

7. 3 hydroxyacyl CoA dehydrogenase  acetoacetyl CoA (HACD1_2)
   Acetoacetyl-CoA + H+ + NADH <-> NAD+ + S 3 Hydroxybutyryl CoA  (cytosol)
   Genes: WP_040248271.1

8. 3 hydroxyacyl CoA dehydratase  3 hydroxybutanoyl CoA (ECOAH1_2)
   S 3 Hydroxybutyryl CoA <-> Crotonoyl-CoA + H2O  (cytosol)
   Genes: WP_040255459.1 or WP_040257967.1

9. 2-hydroxyhepta-2,4-diene-1,7-dioate isomerase (HHDDI_1)
   2-Hydroxyhepta-2-4-dienedioate <-> 2-Oxohept-3-ene-1,7-dioate  (cytosol)

10. HOPNTAL3, EC 4.1.3.39
   4-Hydroxy-2-oxopentanoate -> Acetaldehyde + Pyruvate  (cytosol)
   Genes: WP_040255866.1

11. Acetohydroxy acid isomeroreductase (KARA1i), EC 1.1.1.86
   (S)-2-Acetolactate + H+ + NADPH -> (R)-2,3-Dihydroxy-3-methylbutanoate + NADP+  (cytosol)
   Genes: WP_040247937.1

12. 3-ketoacyl-CoA thiolase (KAT2), EC 2.3.1.9
   3-Oxohexanoyl-CoA + CoA -> Acetyl-CoA + Butanoyl-CoA  (cytosol)
   Genes: WP_040245894.1 or WP_040255455.1 or WP_052482270.1

13. Hydroxymethylglutaryl CoA synthase (ir) (HMGCOASi), EC 2.3.3.10
   Acetoacetyl-CoA + Acetyl-CoA + H2O -> CoA + H+ + Hydroxymethylglutaryl CoA  (cytosol)

14. 3-ketoacyl-CoA thiolase (KAT3), EC 2.3.1.9
   3-Oxooctanoyl-CoA + CoA -> Acetyl-CoA + Hexanoyl-CoA (n-C6:0CoA)  (cytosol)
   Genes: WP_040245894.1 or WP_040255455.1 or WP_052482270.1

15. 3-ketoacyl-CoA thiolase (KAT4), EC 2.3.1.9
   3-Oxodecanoyl-CoA + CoA -> Acetyl-CoA + Octanoyl-CoA (n-C8:0CoA)  (cytosol)
   Genes: WP_040245894.1 or WP_040255455.1 or WP_052482270.1

16. 3-ketoacyl-CoA thiolase (KAT5), EC 2.3.1.9
   3-Oxododecanoyl-CoA + CoA -> Acetyl-CoA + Decanoyl-CoA (n-C10:0CoA)  (cytosol)
   Genes: WP_040245894.1 or WP_040255455.1 or WP_052482270.1

17. 3-ketoacyl-CoA thiolase (KAT6), EC 2.3.1.9
   3-Oxotetradecanoyl-CoA + CoA -> Acetyl-CoA + Dodecanoyl-CoA (n-C12:0CoA)  (cytosol)
   Genes: WP_040245894.1 or WP_040255455.1 or WP_052482270.1

18. 3-ketoacyl-CoA thiolase (KAT7), EC 2.3.1.9
   3-Oxohexadecanoyl-CoA + CoA -> Acetyl-CoA + Tetradecanoyl-CoA (n-C14:0CoA)  (cytosol)
   Genes: WP_040245894.1 or WP_040255455.1 or WP_052482270.1

19. Nicotinate phosphoribosyltransferase (NCTPPRT)
   Nicotinate D-ribonucleotide + Diphosphate <-> H+ + Nicotinate + 5-Phospho-alpha-D-ribose 1-diphosphate  (cytosol)
   Genes: WP_040256783.1

20. NADH oxidase (NOX), EC 1.6.3.3
   H+ + NADH + O2 -> Hydrogen peroxide + NAD+  (cytosol)
   Genes: WP_063778693.1 and WP_078845050.1

21. Phosphoglycerate kinase (PGK_1)
   3-Phospho-D-glyceroyl phosphate + ADP <-> 3-Phospho-D-glycerate + ATP  (cytosol)
   Genes: WP_040254600.1

22. Phosphoglycerate mutase (PGM_1), EC 5.4.2.12
   3-Phospho-D-glycerate <-> D-Glycerate 2-phosphate  (cytosol)
   Genes: WP_040258209.1 or WP_052482153.1

23. PPGKr, EC 3.1.3.9
   D-Glucose 6-phosphate + H2O -> D-Glucose + Phosphate  (cytosol)
   Genes: WP_040248868.1